One subsystem of P_copri (behzadk/ParaGEM), a genome-scale metabolic model of an organism or community that the file does not name: 3 reactions and 2 genes.
The model file names no subsystems; reactions are grouped by the subsystem or pathway that their identifiers have in BiGG, VMH, KEGG or MetaCyc, so a group may be only a fragment of its pathway.

- Acetyl-CoA + Glyoxylate + H2O → Coenzyme A + H+ + L-Malate in the cytosol. Malate synthase (EC 2.3.3.9), no gene assigned.
- L-Malate + Nicotinamide adenine dinucleotide phosphate → CO2 + Nicotinamide adenine dinucleotide phosphate - reduced + Pyruvate in the cytosol. Malic enzyme (NADP) (EC 1.1.1.40), encoded by EFB34565_1.
- ATP + Oxaloacetate → ADP + CO2 + Phosphoenolpyruvate in the cytosol. Phosphoenolpyruvate carboxykinase (EC 4.1.1.49), encoded by EFB35271_1.

Genes: EFB34565_1, EFB35271_1

Subsystem: Anaplerotic Reactions